One subsystem of Lactobacillus paracasei subsp. paracasei CNCM I-4270 (Tjmoutinho/Lactobacillus), a genome-scale metabolic model of Lacticaseibacillus paracasei subsp. paracasei: 6 reactions and 3 genes.
The model file names no subsystems; reactions are grouped by the subsystem or pathway that their identifiers have in BiGG, VMH, KEGG or MetaCyc, so a group may be only a fragment of its pathway.

1. chenodeoxycholoyltaurine amidohydrolase, EC 3.5.1.24, 3.5.1.74
   H2O + Taurochenodeoxycholate <=> Taurine + Chenodiol  (cytosol)
   Genes: 1256202_._3_._peg_._1050 or 1256202_._3_._peg_._2129

2. Taurocholate amidohydrolase, EC 3.5.1.24
   H2O + Taurocholate <=> Taurine + Cholate  (cytosol)
   Genes: 1256202_._3_._peg_._1050 or 1256202_._3_._peg_._2129

3. Glycocholate amidohydrolase, EC 3.5.1.24
   H2O + Glycocholate <=> Glycine + Cholate  (cytosol)
   Genes: 1256202_._3_._peg_._1050 or 1256202_._3_._peg_._2129

4. Glycochenodeoxycholate amidohydrolase, EC 3.5.1.24
   H2O + Glycochenodeoxycholate <=> Glycine + Chenodiol  (cytosol)
   Genes: 1256202_._3_._peg_._1050 or 1256202_._3_._peg_._2129

5. 3alpha,7alpha,12alpha-trihydroxy-5beta-cholanoyl-CoA:propanoyl-CoA C-acyltransferase, EC 2.3.1.176
   Propionyl-CoA + Choloyl-CoA <=> CoA + 3alpha,7alpha,12alpha-Trihydroxy-5beta-24-oxocholestanoyl-CoA  (cytosol)
   Genes: 1256202_._3_._peg_._1412

6. Propanoyl-CoA:acetyl-CoA C-acyltransferase, EC 2.3.1.176
   Propionyl-CoA + Chenodeoxycholoyl-CoA <=> CoA + 3alpha,7alpha-Dihydroxy-5beta-24-oxocholestanoyl-CoA  (cytosol)
   Genes: 1256202_._3_._peg_._1412

Genes: 1256202_._3_._peg_._1050, 1256202_._3_._peg_._2129, 1256202_._3_._peg_._1412

Subsystem: Primary bile acid biosynthesis